Protein export - Pseudomonas sp. HS6
KEGG pathway pshs03060
Organism: Pseudomonas sp. HS6 (Prokaryotes > Bacteria > other Gammaproteobacteria > Pseudomonas)
Genes are placed on KEGG's reference pathway by orthology. The organism may not use every step.
Class: Genetic Information Processing > Folding, sorting and degradation

[Genes]
  secY (JJN09_23070): preprotein translocase subunit SecY [K03076]
  secE (JJN09_29315): preprotein translocase subunit SecE [K03073]
  secG (JJN09_03475): preprotein translocase subunit SecG [K03075]
  secD (JJN09_13040): protein translocase subunit SecD [K03072]
  secF (JJN09_13045): protein translocase subunit SecF [K03074]
  yajC (JJN09_13035): preprotein translocase subunit YajC [K03210]
  yidC (JJN09_25905): membrane protein insertase YidC [K03217]
  secA (JJN09_14070): preprotein translocase subunit SecA [K03070; EC 7.4.2.8]
  secB (JJN09_25225): protein-export chaperone SecB [K03071]
  ffh (JJN09_02250): signal recognition particle protein [K03106; EC 3.6.5.4]
  ffs (JJN09_27105): signal recognition particle sRNA small type [K01983]
  ftsY (JJN09_21285): signal recognition particle-docking protein FtsY [K03110]
  JJN09_16570: twin-arginine translocase TatA/TatE family subunit [K03116]
  tatB (JJN09_16575): Sec-independent protein translocase subunit TatB [K03117]
  tatC (JJN09_16580): twin-arginine translocase subunit TatC [K03118]
  lepB (JJN09_02365): signal peptidase I [K03100; EC 3.4.21.89]
  lspA (JJN09_21955): signal peptidase II [K03101; EC 3.4.23.36]
